Pathway: Steroid degradation - Sphingomonas sp. NIC1
KEGG pathway snj00984
Organism: Sphingomonas sp. NIC1 (Prokaryotes > Bacteria > Alphaproteobacteria > Sphingomonas)
The steps and any description are KEGG's general ones. This genome's genes are matched to them by orthology.
Class: Metabolism > Xenobiotics biodegradation and metabolism

[Reactions]
- 3-[(3aS,4S,5R,7aS)-5-Hydroxy-7a-methyl-1-oxooctahydro-1H-inden-4-yl]-3-oxopropanoyl-CoA => Acetyl-CoA + (3aS,4S,5R,7aS)-5-Hydroxy-7a-methyl-1-oxooctahydro-1H-indene-4-carboxyl-CoA. 3-[(3aS,4S,5R,7aS)-5-Hydroxy-7a-methyl-1-oxooctahydro-1H-inden-4-yl]-3-oxopropanoyl-CoA + CoA <=> (3aS,4S,5R,7aS)-5-Hydroxy-7a-methyl-1-oxooctahydro-1H-indene-4-carboxyl-CoA + Acetyl-CoA (R13479, EC 2.3.1.16). Catalysed by acetyl-CoA acyltransferase: A7E77_09335, A7E77_10415, A7E77_14480.
- 9-Carboxy-6-methyl-3,7-dioxononanoyl-CoA => Acetyl-CoA + 7-Carboxy-4-methyl-5-oxoheptanoyl-CoA. 9-Carboxy-6-methyl-3,7-dioxononanoyl-CoA + CoA <=> 7-Carboxy-4-methyl-5-oxoheptanoyl-CoA + Acetyl-CoA (R13483, EC 2.3.1.16). Catalysed by acetyl-CoA acyltransferase: A7E77_09335, A7E77_10415, A7E77_14480.
- (25R)-3-Oxocholest-4-en-26-oyl-CoA <=> (25S)-3-Oxocholest-4-en-26-oyl-CoA (R13462, EC 5.1.99.4). Catalysed by alpha-methylacyl-CoA racemase: A7E77_11035.
- 3,24-Dioxocholest-4-en-26-oyl-CoA => Propanoyl-CoA + 3-Oxochol-4-en-24-oyl-CoA. 3,24-Dioxocholest-4-en-26-oyl-CoA + CoA <=> 3-Oxochol-4-en-24-oyl-CoA + Propanoyl-CoA (R13467, EC 2.3.1.16). Catalysed by acetyl-CoA acyltransferase: A7E77_09335, A7E77_10415, A7E77_14480.
- 3,22-Dioxochol-4-en-24-oyl-CoA => Acetyl-CoA + 3-Oxopregnene-20-carboxyl-CoA. 3,22-Dioxochol-4-en-24-oyl-CoA + CoA <=> 3-Oxopregnene-20-carboxyl-CoA + Acetyl-CoA (R13471, EC 2.3.1.16). Catalysed by acetyl-CoA acyltransferase: A7E77_09335, A7E77_10415, A7E77_14480.
